A KEGG organism pathway
Organism: Streptococcus suis ST3 (serotype 3) (Prokaryotes > Bacteria > Bacilli > Streptococcus)
Derived from the reference map by orthology, which does not show that the pathway is active here.

Reactions
UDP-N-acetyl-alpha-D-glucosamine => UDP-N-acetyl-3-(1-carboxyvinyl)-D-glucosamine. Phosphoenolpyruvate + UDP-N-acetyl-alpha-D-glucosamine <=> UDP-N-acetyl-3-(1-carboxyvinyl)-D-glucosamine + Orthophosphate (R00660, EC 2.5.1.7). Catalysed by UDP-N-acetylglucosamine 1-carboxyvinyltransferase: murA1 (SSUST3_1188), murZ (SSUST3_1464).
UDP-N-acetyl-3-(1-carboxyvinyl)-D-glucosamine => UDP-N-acetylmuramate. UDP-N-acetylmuramate + NAD+ <=> UDP-N-acetyl-3-(1-carboxyvinyl)-D-glucosamine + NADH + H+ (R03191, EC 1.3.1.98). Catalysed by UDP-N-acetylmuramate dehydrogenase: murB (SSUST3_0940).
UDP-N-acetylmuramate => UDP-N-acetylmuramoyl-L-alanine. ATP + UDP-N-acetylmuramate + L-Alanine <=> ADP + Orthophosphate + UDP-N-acetylmuramoyl-L-alanine (R03193, EC 6.3.2.8). Catalysed by UDP-N-acetylmuramate--alanine ligase: murC (SSUST3_1563).
UDP-N-acetylmuramoyl-L-alanine => UDP-N-acetylmuramoyl-L-alanyl-D-glutamate. ATP + UDP-N-acetylmuramoyl-L-alanine + D-Glutamate <=> ADP + Orthophosphate + UDP-N-acetylmuramoyl-L-alanyl-D-glutamate (R02783, EC 6.3.2.9). Catalysed by UDP-N-acetylmuramoylalanine--D-glutamate ligase: murD (SSUST3_0499).
UDP-N-acetylmuramoyl-L-alanyl-D-glutamate => UDP-N-acetylmuramoyl-L-alanyl-gamma-D-glutamyl-L-lysine. ATP + UDP-N-acetylmuramoyl-L-alanyl-D-glutamate + L-Lysine <=> ADP + Orthophosphate + UDP-N-acetylmuramoyl-L-alanyl-gamma-D-glutamyl-L-lysine (R02786, EC 6.3.2.7). Catalysed by UDP-N-acetylmuramoyl-L-alanyl-D-glutamate-L-lysine ligase: murE (SSUST3_0812).
UDP-N-acetylmuramoyl-L-alanyl-gamma-D-glutamyl-L-lysine + D-Alanyl-D-alanine => UDPMurNAc(oyl-L-Ala-D-gamma-Glu-L-Lys-D-Ala-D-Ala). ATP + UDP-N-acetylmuramoyl-L-alanyl-gamma-D-glutamyl-L-lysine + D-Alanyl-D-alanine <=> ADP + Orthophosphate + UDPMurNAc(oyl-L-Ala-D-gamma-Glu-L-Lys-D-Ala-D-Ala) (R04573, EC 6.3.2.10). Catalysed by UDP-N-acetylmuramoyl-tripeptide--D-alanyl-D-alanine ligase: SSUST3_0637.
UDPMurNAc(oyl-L-Ala-D-gamma-Glu-L-Lys-D-Ala-D-Ala) + di-trans,poly-cis-Undecaprenyl phosphate => MurAc(oyl-L-Ala-D-gamma-Glu-L-Lys-D-Ala-D-Ala)-diphospho-undecaprenol. UDPMurNAc(oyl-L-Ala-D-gamma-Glu-L-Lys-D-Ala-D-Ala) + di-trans,poly-cis-Undecaprenyl phosphate <=> UMP + MurAc(oyl-L-Ala-D-gamma-Glu-L-Lys-D-Ala-D-Ala)-diphospho-undecaprenol (R05629, EC 2.7.8.13). Catalysed by phospho-N-acetylmuramoyl-pentapeptide-transferase: mraY (SSUST3_1584).
MurAc(oyl-L-Ala-D-gamma-Glu-L-Lys-D-Ala-D-Ala)-diphospho-undecaprenol => Undecaprenyl-diphospho-N-acetylmuramoyl-(N-acetylglucosamine)-L-alanyl-gamma-D-glutamyl-L-lysyl-D-alanyl-D-alanine. MurAc(oyl-L-Ala-D-gamma-Glu-L-Lys-D-Ala-D-Ala)-diphospho-undecaprenol + UDP-N-acetyl-alpha-D-glucosamine <=> Undecaprenyl-diphospho-N-acetylmuramoyl-(N-acetylglucosamine)-L-alanyl-gamma-D-glutamyl-L-lysyl-D-alanyl-D-alanine + UDP (R05662, EC 2.4.1.227). Catalysed by UDP-N-acetylglucosamine--N-acetylmuramyl-(pentapeptide) pyrophosphoryl-undecaprenol N-acetylglucosamine transferase: murG (SSUST3_0500).
Undecaprenyl-diphospho-N-acetylmuramoyl-(N-acetylglucosamine)-L-alanyl-gamma-D-glutamyl-L-lysyl-D-alanyl-D-alanine => Undecaprenyl-diphospho-N-acetylmuramoyl-(N-acetylglucosamine)-L-alanyl-D-isoglutaminyl-L-lysyl-D-alanyl-D-alanine. ATP + Undecaprenyl-diphospho-N-acetylmuramoyl-(N-acetylglucosamine)-L-alanyl-gamma-D-glutamyl-L-lysyl-D-alanyl-D-alanine + Ammonia <=> ADP + Orthophosphate + Undecaprenyl-diphospho-N-acetylmuramoyl-(N-acetylglucosamine)-L-alanyl-D-isoglutaminyl-L-lysyl-D-alanyl-D-alanine (R05030, EC 6.3.5.13). Catalysed by lipid II isoglutaminyl synthase (glutamine-hydrolysing): SSUST3_1336; lipid II isoglutaminyl synthase (glutamine-hydrolysing): SSUST3_1335.
UDP-N-acetylmuramoyl-L-alanyl-gamma-D-glutamyl-meso-2,6-diaminopimelate + D-Alanyl-D-alanine => UDP-N-acetylmuramoyl-L-alanyl-D-glutamyl-6-carboxy-L-lysyl-D-alanyl-D-alanine. ATP + UDP-N-acetylmuramoyl-L-alanyl-gamma-D-glutamyl-meso-2,6-diaminopimelate + D-Alanyl-D-alanine <=> ADP + Orthophosphate + UDP-N-acetylmuramoyl-L-alanyl-D-glutamyl-6-carboxy-L-lysyl-D-alanyl-D-alanine (R04617, EC 6.3.2.10). Catalysed by UDP-N-acetylmuramoyl-tripeptide--D-alanyl-D-alanine ligase: SSUST3_0637.
UDP-N-acetylmuramoyl-L-alanyl-D-glutamyl-6-carboxy-L-lysyl-D-alanyl-D-alanine + di-trans,poly-cis-Undecaprenyl phosphate => Undecaprenyl-diphospho-N-acetylmuramoyl-L-alanyl-D-glutamyl-meso-2,6-diaminopimeloyl-D-alanyl-D-alanine. UDP-N-acetylmuramoyl-L-alanyl-D-glutamyl-6-carboxy-L-lysyl-D-alanyl-D-alanine + di-trans,poly-cis-Undecaprenyl phosphate <=> UMP + Undecaprenyl-diphospho-N-acetylmuramoyl-L-alanyl-D-glutamyl-meso-2,6-diaminopimeloyl-D-alanyl-D-alanine (R05630, EC 2.7.8.13). Catalysed by phospho-N-acetylmuramoyl-pentapeptide-transferase: mraY.
Undecaprenyl-diphospho-N-acetylmuramoyl-L-alanyl-D-glutamyl-meso-2,6-diaminopimeloyl-D-alanyl-D-alanine => Undecaprenyl-diphospho-N-acetylmuramoyl-(N-acetylglucosamine)-L-alanyl-D-glutamyl-meso-2,6-diaminopimeloyl-D-alanyl-D-alanine. Undecaprenyl-diphospho-N-acetylmuramoyl-L-alanyl-D-glutamyl-meso-2,6-diaminopimeloyl-D-alanyl-D-alanine + UDP-N-acetyl-alpha-D-glucosamine <=> Undecaprenyl-diphospho-N-acetylmuramoyl-(N-acetylglucosamine)-L-alanyl-D-glutamyl-meso-2,6-diaminopimeloyl-D-alanyl-D-alanine + UDP (R05032, EC 2.4.1.227). Catalysed by UDP-N-acetylglucosamine--N-acetylmuramyl-(pentapeptide) pyrophosphoryl-undecaprenol N-acetylglucosamine transferase: murG.
UDP-N-acetyl-3-(1-carboxyvinyl)-D-glucosamine => UDP-N-acetylmuramate. UDP-N-acetylmuramate + NADP+ <=> UDP-N-acetyl-3-(1-carboxyvinyl)-D-glucosamine + NADPH + H+ (R03192, EC 1.3.1.98). Catalysed by UDP-N-acetylmuramate dehydrogenase: murB.
D-Alanine <=> D-Alanyl-D-alanine. ATP + 2 D-Alanine <=> ADP + Orthophosphate + D-Alanyl-D-alanine (R01150, EC 6.3.2.4). Catalysed by D-alanine-D-alanine ligase: ddlA (SSUST3_0632).
di-trans,poly-cis-Undecaprenol => di-trans,poly-cis-Undecaprenyl phosphate. ATP + di-trans,poly-cis-Undecaprenol <=> ADP + di-trans,poly-cis-Undecaprenyl phosphate (R05626, EC 2.7.1.66). Catalysed by undecaprenol kinase: dgk (SSUST3_0585).
trans,trans-Farnesyl diphosphate => di-trans,poly-cis-Undecaprenyl diphosphate. trans,trans-Farnesyl diphosphate + 8 Isopentenyl diphosphate <=> di-trans,poly-cis-Undecaprenyl diphosphate + 8 Diphosphate (R06447, EC 2.5.1.31). Catalysed by undecaprenyl diphosphate synthase: SSUST3_1804.
di-trans,poly-cis-Undecaprenyl diphosphate => di-trans,poly-cis-Undecaprenyl phosphate. di-trans,poly-cis-Undecaprenyl diphosphate + H2O <=> di-trans,poly-cis-Undecaprenyl phosphate + Orthophosphate (R05627, EC 3.6.1.27). Catalysed by undecaprenyl-diphosphatase: bacA (SSUST3_1728).

Other genes on the map
pbp1A (SSUST3_0408): penicillin-binding protein 1A [K05366; EC 2.4.99.28, 3.4.16.4]
SSUST3_1823: penicillin-binding protein 2A [K12555; EC 2.4.99.28, 3.4.16.4]
ftsW (SSUST3_0553): cell division protein [K03588; EC 2.4.99.28]
SSUST3_1371: rod shape determining protein [K05837; EC 2.4.99.28]
SSUST3_1718: Serine-type D-Ala-D-Ala carboxypeptidase [K07258; EC 3.4.16.4]
SSUST3_0885: D-alanyl-D-alanine carboxypeptidase [K07260; EC 3.4.17.14]
pbp1B (SSUST3_0130): penicillin-binding protein 1B [K03693]
penA (SSUST3_0630): penicillin-binding protein 2b [K00687]
pbpX (SSUST3_1585): penicillin binding protein 2x [K12556]

The pathway described above: Peptidoglycan biosynthesis - Streptococcus suis ST3 (serotype 3)
KEGG pathway sst00550
Class: Metabolism > Glycan biosynthesis and metabolism
